One subsystem of AGORA2 Coprococcus sp HPP0048, a genome-scale metabolic model of Coprococcus sp HPP0048, version 2.01: 11 reactions and 10 genes.

1. adenylsuccinate lyase, EC 4.3.2.2
   N6-(1,2-Dicarboxyethyl)-AMP <=> AMP + Fumarate  (cytosol)
   Genes: HMPREF1216_RS05710

2. adenylosuccinate lyase, EC 4.3.2.2
   (S)-2-[5-Amino-1-(5-phospho-D-ribosyl)imidazole-4-carboxamido]succinate <=> 5-Amino-1-(5-Phospho-D-ribosyl)imidazole-4-carboxamide + Fumarate  (cytosol)
   Genes: HMPREF1216_RS05710

3. Phosphoribosylaminoimidazolecarboxamide Formyltransferase, EC 2.1.2.3
   10-Formyltetrahydrofolate + 5-Amino-1-(5-Phospho-D-ribosyl)imidazole-4-carboxamide <=> 5-Formamido-1-(5-phospho-D-ribosyl)imidazole-4-carboxamide + 5,6,7,8-Tetrahydrofolate  (cytosol)
   Genes: HMPREF1216_RS12590 and HMPREF1216_RS12590

4. IMP Cyclohydrolase, EC 2.1.2.3, 3.5.4.10
   H2O + IMP <=> 5-Formamido-1-(5-phospho-D-ribosyl)imidazole-4-carboxamide  (cytosol)
   Genes: HMPREF1216_RS12590 and HMPREF1216_RS12590

5. Glutamine Phosphoribosyldiphosphate Amidotransferase, EC 2.4.2.14
   L-glutamine + H2O + 5-Phospho-alpha-D-ribose 1-diphosphate => L-glutamate + Diphosphate + 5-Phospho-beta-D-ribosylamine  (cytosol)
   Genes: HMPREF1216_RS01460

6. phosphoribosylglycinamide synthetase, EC 6.3.4.13
   ATP + Glycine + 5-Phospho-beta-D-ribosylamine => ADP + N1-(5-Phospho-D-ribosyl)glycinamide + H+ + phosphate  (cytosol)
   Genes: HMPREF1216_RS12085

7. phosphoribosylglycinamide formyltransferase, irreversible, EC 2.1.2.2
   10-Formyltetrahydrofolate + N1-(5-Phospho-D-ribosyl)glycinamide => N2-Formyl-N1-(5-phospho-D-ribosyl)glycinamide + H+ + 5,6,7,8-Tetrahydrofolate  (cytosol)
   Genes: HMPREF1216_RS12090

8. Phosphoribosylformylglycinamidine Synthase, EC 6.3.5.3
   ATP + N2-Formyl-N1-(5-phospho-D-ribosyl)glycinamide + L-glutamine + H2O => ADP + 2-(Formamido)-N1-(5-phospho-D-ribosyl)acetamidine + L-glutamate + H+ + phosphate  (cytosol)
   Genes: HMPREF1216_RS03415 and HMPREF1216_RS03415 and unknown gene

9. phosphoribosylaminoimidazole synthase, EC 6.3.3.1
   ATP + 2-(Formamido)-N1-(5-phospho-D-ribosyl)acetamidine => ADP + 5-amino-1-(5-phospho-D-ribosyl)imidazole + 2 H+ + phosphate  (cytosol)
   Genes: HMPREF1216_RS12095

10. Phosphoribosylaminoimidazole carboxylase, EC 4.1.1.21
   5-amino-1-(5-phospho-D-ribosyl)imidazole + ATP + Bicarbonate => 5-amino-1-(5-phospho-D-ribosyl)imidazole-4-carboxylate + ADP + H+ + phosphate  (cytosol)
   Genes: unknown gene and HMPREF1216_RS12100

11. phosphoribosylaminoimidazolesuccinocarboxamide synthase, EC 6.3.2.6
   5-amino-1-(5-phospho-D-ribosyl)imidazole-4-carboxylate + L-aspartate + ATP => (S)-2-[5-Amino-1-(5-phospho-D-ribosyl)imidazole-4-carboxamido]succinate + ADP + H+ + phosphate  (cytosol)
   Genes: HMPREF1216_RS11910 or HMPREF1216_RS05715

Genes: HMPREF1216_RS05710, HMPREF1216_RS12590, HMPREF1216_RS12100, HMPREF1216_RS12090, HMPREF1216_RS01460, HMPREF1216_RS12085, HMPREF1216_RS12095, HMPREF1216_RS11910, HMPREF1216_RS05715, HMPREF1216_RS03415

Subsystem: Purine synthesis